One subsystem of C_symbiosum (DriesClose/Validation-PaRMMoSaHN), a genome-scale metabolic model of an organism or community that the file does not name: 9 reactions and 3 genes.

1. ATP:L-glutamate 5-phosphotransferase, EC 2.7.2.11
   ATP + L-Glutamate <=> ADP + L-Glutamyl 5-phosphate  (cytosol)
   Genes: NOEMGP_02290

2. L-glutamate-5-semialdehyde:NADP+ 5-oxidoreductase (phosphorylating), EC 1.2.1.41
   H+ + NADPH + L-Glutamyl 5-phosphate => Phosphate + NADP + L-Glutamate5-semialdehyde  (cytosol)
   Genes: NOEMGP_02305

3. L-glutamate 5-semialdehyde dehydratase (spontaneous)
   L-Glutamate5-semialdehyde => H2O + H+ + 1-Pyrroline-5-carboxylate  (cytosol)

4. L-Proline:NAD+ 5-oxidoreductase, EC 1.5.1.2
   2 H+ + NADH + 1-Pyrroline-5-carboxylate => NAD + L-Proline  (cytosol)
   Genes: NOEMGP_21100

5. proline oxidase, EC 1.5.1.2
   L-Proline + Ubiquinone-8 => H+ + 1-Pyrroline-5-carboxylate + Ubiquinol-8  (cytosol)
   Genes: NOEMGP_21100

6. L-Proline:NADP+ 5-oxidoreductase, EC 1.5.1.2
   2 H+ + NADPH + 1-Pyrroline-5-carboxylate => NADP + L-Proline  (cytosol)
   Genes: NOEMGP_21100

7. trans-4-Hydroxy-L-proline:NAD+ 5-oxidoreductase, EC 1.5.1.2
   NAD + trans-4-Hydroxy-L-proline => 2 H+ + NADH + 3-Hydroxy-L-1-pyrroline-5-carboxylate  (cytosol)
   Genes: NOEMGP_21100

8. trans-4-Hydroxy-L-proline:NADP+ 5-oxidoreductase, EC 1.5.1.2
   NADP + trans-4-Hydroxy-L-proline => 2 H+ + NADPH + 3-Hydroxy-L-1-pyrroline-5-carboxylate  (cytosol)
   Genes: NOEMGP_21100

9. (S)-4-Amino-5-oxopentanoate:NADP+ 5-oxidoreductase, EC 1.2.1.41
   NADPH + L-Glutamyl 1-phosphate => Phosphate + NADP + L-Glutamate1-semialdehyde  (cytosol)
   Genes: NOEMGP_02305

Subsystem: L-proline biosynthesis I